One subsystem of wMC1 (hongzhonglu/digital_cell_course), a genome-scale metabolic model of Saccharomyces cerevisiae S288C: 3162 reactions and 378 genes (part 6 of 19).
The model file names no subsystems; reactions are grouped by the subsystem or pathway that their identifiers have in BiGG, VMH, KEGG or MetaCyc, so a group may be only a fragment of its pathway.

- mannosylinositol phosphorylceramide A (C24) [Golgi] + 1-phosphatidyl-1D-myo-inositol (1-18:0, 2-18:1) [Golgi membrane] + 2.81436e-07 prot_P38954 [cytoplasm] => inositol phosphomannosylinositol phosphoceramide A (C24) [Golgi] + diglyceride (1-18:0, 2-18:1) [Golgi membrane]. inositolphosphotransferase (PI (1-18:0, 2-18:1) MIPC-A (C24)) (No1), encoded by IPT1 [YDR072C].
- mannosylinositol phosphorylceramide A (C24) [Golgi] + 1-phosphatidyl-1D-myo-inositol (1-18:1, 2-18:1) [Golgi membrane] + 2.81436e-07 prot_P38954 [cytoplasm] => inositol phosphomannosylinositol phosphoceramide A (C24) [Golgi] + diglyceride (1-18:1, 2-18:1) [Golgi membrane]. inositolphosphotransferase (PI (1-18:1, 2-18:1) MIPC-A (C24)) (No1), encoded by IPT1 [YDR072C].
- pmet_r_0747 [Golgi] + 3.91788e-06 prot_P35206 [cytoplasm] + 3.91788e-06 prot_P33300 [cytoplasm] => GDP [Golgi] + mannosylinositol phosphorylceramide A (C24) [Golgi]. MIPC synthase (No2), encoded by CSG2 [YBR036C] and SUR1 [YPL057C].
- 0.00298686 prot_P35206 [cytoplasm] + 0.00298686 prot_P38287 [cytoplasm] + pmet_r_0748 [Golgi] => GDP [Golgi] + mannosylinositol phosphorylceramide A (C26) [Golgi]. MIPC synthase (No1), encoded by CSG2 [YBR036C] and CSH1 [YBR161W].
- mannosylinositol phosphorylceramide A (C26) [Golgi] => 1.08446 mannosylinositol phosphorylceramide backbone [Golgi] + 0.284483 C18:0 chain [cytoplasm] + 0.396698 C26:0 chain [cytoplasm]. mannosylinositol phosphorylceramide A (C26) [Golgi] SLIME rxn, no gene assigned.
- mannosylinositol phosphorylceramide A (C26) [Golgi] => mannosylinositol phosphorylceramide A (C26) [endoplasmic reticulum]. MIPC transport, no gene assigned.
- mannosylinositol phosphorylceramide A (C26) [endoplasmic reticulum] => mannosylinositol phosphorylceramide A (C26) [Golgi]. MIPC transport (reversible), no gene assigned.
- mannosylinositol phosphorylceramide A (C26) [Golgi] + 1-phosphatidyl-1D-myo-inositol (1-16:0, 2-16:1) [Golgi membrane] + 2.81436e-07 prot_P38954 [cytoplasm] => inositol phosphomannosylinositol phosphoceramide A (C26) [Golgi] + diglyceride (1-16:0, 2-16:1) [Golgi membrane]. inositolphosphotransferase (PI (1-16:0, 2-16:1) MIPC-A (C26)) (No1), encoded by IPT1 [YDR072C].
- inositol phosphomannosylinositol phosphoceramide A (C26) [Golgi] => 1.32658 inositol phosphomannosylinositol phosphoceramide backbone [Golgi] + 0.284483 C18:0 chain [cytoplasm] + 0.396698 C26:0 chain [cytoplasm]. inositol phosphomannosylinositol phosphoceramide A (C26) [Golgi] SLIME rxn, no gene assigned.
- inositol phosphomannosylinositol phosphoceramide A (C26) [Golgi] => inositol phosphomannosylinositol phosphoceramide A (C26) [endoplasmic reticulum]. M(IP)2C transport, no gene assigned.
- inositol phosphomannosylinositol phosphoceramide A (C26) [endoplasmic reticulum] => inositol phosphomannosylinositol phosphoceramide A (C26) [Golgi]. M(IP)2C transport (reversible), no gene assigned.
- mannosylinositol phosphorylceramide A (C26) [Golgi] + 1-phosphatidyl-1D-myo-inositol (1-16:1, 2-16:1) [Golgi membrane] + 2.81436e-07 prot_P38954 [cytoplasm] => inositol phosphomannosylinositol phosphoceramide A (C26) [Golgi] + diglyceride (1-16:1, 2-16:1) [Golgi membrane]. inositolphosphotransferase (PI (1-16:1, 2-16:1) MIPC-A (C26)) (No1), encoded by IPT1 [YDR072C].
- mannosylinositol phosphorylceramide A (C26) [Golgi] + 1-phosphatidyl-1D-myo-inositol (1-18:0, 2-16:1) [Golgi membrane] + 2.81436e-07 prot_P38954 [cytoplasm] => inositol phosphomannosylinositol phosphoceramide A (C26) [Golgi] + diglyceride (1-18:0, 2-16:1) [Golgi membrane]. inositolphosphotransferase (PI (1-18:0, 2-16:1) MIPC-A (C26)) (No1), encoded by IPT1 [YDR072C].
- mannosylinositol phosphorylceramide A (C26) [Golgi] + 1-phosphatidyl-1D-myo-inositol (1-18:1, 2-16:1) [Golgi membrane] + 2.81436e-07 prot_P38954 [cytoplasm] => inositol phosphomannosylinositol phosphoceramide A (C26) [Golgi] + diglyceride (1-18:1, 2-16:1) [Golgi membrane]. inositolphosphotransferase (PI (1-18:1, 2-16:1) MIPC-A (C26)) (No1), encoded by IPT1 [YDR072C].
- mannosylinositol phosphorylceramide A (C26) [Golgi] + 1-phosphatidyl-1D-myo-inositol (1-16:0, 2-18:1) [Golgi membrane] + 2.81436e-07 prot_P38954 [cytoplasm] => inositol phosphomannosylinositol phosphoceramide A (C26) [Golgi] + diglyceride (1-16:0, 2-18:1) [Golgi membrane]. inositolphosphotransferase (PI (1-16:0, 2-18:1) MIPC-A (C26)) (No1), encoded by IPT1 [YDR072C].
- mannosylinositol phosphorylceramide A (C26) [Golgi] + 1-phosphatidyl-1D-myo-inositol (1-16:1, 2-18:1) [Golgi membrane] + 2.81436e-07 prot_P38954 [cytoplasm] => inositol phosphomannosylinositol phosphoceramide A (C26) [Golgi] + diglyceride (1-16:1, 2-18:1) [Golgi membrane]. inositolphosphotransferase (PI (1-16:1, 2-18:1) MIPC-A (C26)) (No1), encoded by IPT1 [YDR072C].
- mannosylinositol phosphorylceramide A (C26) [Golgi] + 1-phosphatidyl-1D-myo-inositol (1-18:0, 2-18:1) [Golgi membrane] + 2.81436e-07 prot_P38954 [cytoplasm] => inositol phosphomannosylinositol phosphoceramide A (C26) [Golgi] + diglyceride (1-18:0, 2-18:1) [Golgi membrane]. inositolphosphotransferase (PI (1-18:0, 2-18:1) MIPC-A (C26)) (No1), encoded by IPT1 [YDR072C].
- mannosylinositol phosphorylceramide A (C26) [Golgi] + 1-phosphatidyl-1D-myo-inositol (1-18:1, 2-18:1) [Golgi membrane] + 2.81436e-07 prot_P38954 [cytoplasm] => inositol phosphomannosylinositol phosphoceramide A (C26) [Golgi] + diglyceride (1-18:1, 2-18:1) [Golgi membrane]. inositolphosphotransferase (PI (1-18:1, 2-18:1) MIPC-A (C26)) (No1), encoded by IPT1 [YDR072C].
- 3.91788e-06 prot_P35206 [cytoplasm] + 3.91788e-06 prot_P33300 [cytoplasm] + pmet_r_0748 [Golgi] => GDP [Golgi] + mannosylinositol phosphorylceramide A (C26) [Golgi]. MIPC synthase (No2), encoded by CSG2 [YBR036C] and SUR1 [YPL057C].
- 0.00298686 prot_P35206 [cytoplasm] + 0.00298686 prot_P38287 [cytoplasm] + pmet_r_0749 [Golgi] => GDP [Golgi] + mannosylinositol phosphorylceramide B' (C24) [Golgi]. MIPC synthase (No1), encoded by CSG2 [YBR036C] and CSH1 [YBR161W].
- mannosylinositol phosphorylceramide B' (C24) [Golgi] => 1.07241 mannosylinositol phosphorylceramide backbone [Golgi] + 0.284483 C18:0 chain [cytoplasm] + 0.368644 C24:0 chain [cytoplasm]. mannosylinositol phosphorylceramide B' (C24) [Golgi] SLIME rxn, no gene assigned.
- mannosylinositol phosphorylceramide B' (C24) [Golgi] => mannosylinositol phosphorylceramide B' (C24) [endoplasmic reticulum]. MIPC transport, no gene assigned.
- mannosylinositol phosphorylceramide B' (C24) [endoplasmic reticulum] => mannosylinositol phosphorylceramide B' (C24) [Golgi]. MIPC transport (reversible), no gene assigned.
- mannosylinositol phosphorylceramide B' (C24) [Golgi] + 1-phosphatidyl-1D-myo-inositol (1-16:0, 2-16:1) [Golgi membrane] + 2.81436e-07 prot_P38954 [cytoplasm] => inositol phosphomannosylinositol phosphoceramide B' (C24) [Golgi] + diglyceride (1-16:0, 2-16:1) [Golgi membrane]. inositolphosphotransferase (PI (1-16:0, 2-16:1) MIPC-B' (C24)) (No1), encoded by IPT1 [YDR072C].
- inositol phosphomannosylinositol phosphoceramide B' (C24) [Golgi] => 1.31453 inositol phosphomannosylinositol phosphoceramide backbone [Golgi] + 0.284483 C18:0 chain [cytoplasm] + 0.368644 C24:0 chain [cytoplasm]. inositol phosphomannosylinositol phosphoceramide B' (C24) [Golgi] SLIME rxn, no gene assigned.
- inositol phosphomannosylinositol phosphoceramide B' (C24) [Golgi] => inositol phosphomannosylinositol phosphoceramide B' (C24) [endoplasmic reticulum]. M(IP)2C transport, no gene assigned.
- inositol phosphomannosylinositol phosphoceramide B' (C24) [endoplasmic reticulum] => inositol phosphomannosylinositol phosphoceramide B' (C24) [Golgi]. M(IP)2C transport (reversible), no gene assigned.
- mannosylinositol phosphorylceramide B' (C24) [Golgi] + 1-phosphatidyl-1D-myo-inositol (1-16:1, 2-16:1) [Golgi membrane] + 2.81436e-07 prot_P38954 [cytoplasm] => inositol phosphomannosylinositol phosphoceramide B' (C24) [Golgi] + diglyceride (1-16:1, 2-16:1) [Golgi membrane]. inositolphosphotransferase (PI (1-16:1, 2-16:1) MIPC-B' (C24)) (No1), encoded by IPT1 [YDR072C].
- mannosylinositol phosphorylceramide B' (C24) [Golgi] + 1-phosphatidyl-1D-myo-inositol (1-18:0, 2-16:1) [Golgi membrane] + 2.81436e-07 prot_P38954 [cytoplasm] => inositol phosphomannosylinositol phosphoceramide B' (C24) [Golgi] + diglyceride (1-18:0, 2-16:1) [Golgi membrane]. inositolphosphotransferase (PI (1-18:0, 2-16:1) MIPC-B' (C24)) (No1), encoded by IPT1 [YDR072C].
- mannosylinositol phosphorylceramide B' (C24) [Golgi] + 1-phosphatidyl-1D-myo-inositol (1-18:1, 2-16:1) [Golgi membrane] + 2.81436e-07 prot_P38954 [cytoplasm] => inositol phosphomannosylinositol phosphoceramide B' (C24) [Golgi] + diglyceride (1-18:1, 2-16:1) [Golgi membrane]. inositolphosphotransferase (PI (1-18:1, 2-16:1) MIPC-B' (C24)) (No1), encoded by IPT1 [YDR072C].
- mannosylinositol phosphorylceramide B' (C24) [Golgi] + 1-phosphatidyl-1D-myo-inositol (1-16:0, 2-18:1) [Golgi membrane] + 2.81436e-07 prot_P38954 [cytoplasm] => inositol phosphomannosylinositol phosphoceramide B' (C24) [Golgi] + diglyceride (1-16:0, 2-18:1) [Golgi membrane]. inositolphosphotransferase (PI (1-16:0, 2-18:1) MIPC-B' (C24)) (No1), encoded by IPT1 [YDR072C].
- mannosylinositol phosphorylceramide B' (C24) [Golgi] + 1-phosphatidyl-1D-myo-inositol (1-16:1, 2-18:1) [Golgi membrane] + 2.81436e-07 prot_P38954 [cytoplasm] => inositol phosphomannosylinositol phosphoceramide B' (C24) [Golgi] + diglyceride (1-16:1, 2-18:1) [Golgi membrane]. inositolphosphotransferase (PI (1-16:1, 2-18:1) MIPC-B' (C24)) (No1), encoded by IPT1 [YDR072C].
- mannosylinositol phosphorylceramide B' (C24) [Golgi] + 1-phosphatidyl-1D-myo-inositol (1-18:0, 2-18:1) [Golgi membrane] + 2.81436e-07 prot_P38954 [cytoplasm] => inositol phosphomannosylinositol phosphoceramide B' (C24) [Golgi] + diglyceride (1-18:0, 2-18:1) [Golgi membrane]. inositolphosphotransferase (PI (1-18:0, 2-18:1) MIPC-B' (C24)) (No1), encoded by IPT1 [YDR072C].
- mannosylinositol phosphorylceramide B' (C24) [Golgi] + 1-phosphatidyl-1D-myo-inositol (1-18:1, 2-18:1) [Golgi membrane] + 2.81436e-07 prot_P38954 [cytoplasm] => inositol phosphomannosylinositol phosphoceramide B' (C24) [Golgi] + diglyceride (1-18:1, 2-18:1) [Golgi membrane]. inositolphosphotransferase (PI (1-18:1, 2-18:1) MIPC-B' (C24)) (No1), encoded by IPT1 [YDR072C].
- 3.91788e-06 prot_P35206 [cytoplasm] + 3.91788e-06 prot_P33300 [cytoplasm] + pmet_r_0749 [Golgi] => GDP [Golgi] + mannosylinositol phosphorylceramide B' (C24) [Golgi]. MIPC synthase (No2), encoded by CSG2 [YBR036C] and SUR1 [YPL057C].
- 0.00298686 prot_P35206 [cytoplasm] + 0.00298686 prot_P38287 [cytoplasm] + pmet_r_0750 [Golgi] => GDP [Golgi] + mannosylinositol phosphorylceramide B' (C26) [Golgi]. MIPC synthase (No1), encoded by CSG2 [YBR036C] and CSH1 [YBR161W].
- mannosylinositol phosphorylceramide B' (C26) [Golgi] => 1.10046 mannosylinositol phosphorylceramide backbone [Golgi] + 0.284483 C18:0 chain [cytoplasm] + 0.396698 C26:0 chain [cytoplasm]. mannosylinositol phosphorylceramide B' (C26) [Golgi] SLIME rxn, no gene assigned.
- mannosylinositol phosphorylceramide B' (C26) [Golgi] => mannosylinositol phosphorylceramide B' (C26) [endoplasmic reticulum]. MIPC transport, no gene assigned.
- mannosylinositol phosphorylceramide B' (C26) [endoplasmic reticulum] => mannosylinositol phosphorylceramide B' (C26) [Golgi]. MIPC transport (reversible), no gene assigned.
- mannosylinositol phosphorylceramide B' (C26) [Golgi] + 1-phosphatidyl-1D-myo-inositol (1-16:0, 2-16:1) [Golgi membrane] + 2.81436e-07 prot_P38954 [cytoplasm] => inositol phosphomannosylinositol phosphoceramide B' (C26) [Golgi] + diglyceride (1-16:0, 2-16:1) [Golgi membrane]. inositolphosphotransferase (PI (1-16:0, 2-16:1) MIPC-B' (C26)) (No1), encoded by IPT1 [YDR072C].
- inositol phosphomannosylinositol phosphoceramide B' (C26) [Golgi] => 1.34258 inositol phosphomannosylinositol phosphoceramide backbone [Golgi] + 0.284483 C18:0 chain [cytoplasm] + 0.396698 C26:0 chain [cytoplasm]. inositol phosphomannosylinositol phosphoceramide B' (C26) [Golgi] SLIME rxn, no gene assigned.
- inositol phosphomannosylinositol phosphoceramide B' (C26) [Golgi] => inositol phosphomannosylinositol phosphoceramide B' (C26) [endoplasmic reticulum]. M(IP)2C transport, no gene assigned.
- inositol phosphomannosylinositol phosphoceramide B' (C26) [endoplasmic reticulum] => inositol phosphomannosylinositol phosphoceramide B' (C26) [Golgi]. M(IP)2C transport (reversible), no gene assigned.
- mannosylinositol phosphorylceramide B' (C26) [Golgi] + 1-phosphatidyl-1D-myo-inositol (1-16:1, 2-16:1) [Golgi membrane] + 2.81436e-07 prot_P38954 [cytoplasm] => inositol phosphomannosylinositol phosphoceramide B' (C26) [Golgi] + diglyceride (1-16:1, 2-16:1) [Golgi membrane]. inositolphosphotransferase (PI (1-16:1, 2-16:1) MIPC-B' (C26)) (No1), encoded by IPT1 [YDR072C].
- mannosylinositol phosphorylceramide B' (C26) [Golgi] + 1-phosphatidyl-1D-myo-inositol (1-18:0, 2-16:1) [Golgi membrane] + 2.81436e-07 prot_P38954 [cytoplasm] => inositol phosphomannosylinositol phosphoceramide B' (C26) [Golgi] + diglyceride (1-18:0, 2-16:1) [Golgi membrane]. inositolphosphotransferase (PI (1-18:0, 2-16:1) MIPC-B' (C26)) (No1), encoded by IPT1 [YDR072C].
- mannosylinositol phosphorylceramide B' (C26) [Golgi] + 1-phosphatidyl-1D-myo-inositol (1-18:1, 2-16:1) [Golgi membrane] + 2.81436e-07 prot_P38954 [cytoplasm] => inositol phosphomannosylinositol phosphoceramide B' (C26) [Golgi] + diglyceride (1-18:1, 2-16:1) [Golgi membrane]. inositolphosphotransferase (PI (1-18:1, 2-16:1) MIPC-B' (C26)) (No1), encoded by IPT1 [YDR072C].
- mannosylinositol phosphorylceramide B' (C26) [Golgi] + 1-phosphatidyl-1D-myo-inositol (1-16:0, 2-18:1) [Golgi membrane] + 2.81436e-07 prot_P38954 [cytoplasm] => inositol phosphomannosylinositol phosphoceramide B' (C26) [Golgi] + diglyceride (1-16:0, 2-18:1) [Golgi membrane]. inositolphosphotransferase (PI (1-16:0, 2-18:1) MIPC-B' (C26)) (No1), encoded by IPT1 [YDR072C].
- mannosylinositol phosphorylceramide B' (C26) [Golgi] + 1-phosphatidyl-1D-myo-inositol (1-16:1, 2-18:1) [Golgi membrane] + 2.81436e-07 prot_P38954 [cytoplasm] => inositol phosphomannosylinositol phosphoceramide B' (C26) [Golgi] + diglyceride (1-16:1, 2-18:1) [Golgi membrane]. inositolphosphotransferase (PI (1-16:1, 2-18:1) MIPC-B' (C26)) (No1), encoded by IPT1 [YDR072C].
- mannosylinositol phosphorylceramide B' (C26) [Golgi] + 1-phosphatidyl-1D-myo-inositol (1-18:0, 2-18:1) [Golgi membrane] + 2.81436e-07 prot_P38954 [cytoplasm] => inositol phosphomannosylinositol phosphoceramide B' (C26) [Golgi] + diglyceride (1-18:0, 2-18:1) [Golgi membrane]. inositolphosphotransferase (PI (1-18:0, 2-18:1) MIPC-B' (C26)) (No1), encoded by IPT1 [YDR072C].
- mannosylinositol phosphorylceramide B' (C26) [Golgi] + 1-phosphatidyl-1D-myo-inositol (1-18:1, 2-18:1) [Golgi membrane] + 2.81436e-07 prot_P38954 [cytoplasm] => inositol phosphomannosylinositol phosphoceramide B' (C26) [Golgi] + diglyceride (1-18:1, 2-18:1) [Golgi membrane]. inositolphosphotransferase (PI (1-18:1, 2-18:1) MIPC-B' (C26)) (No1), encoded by IPT1 [YDR072C].
- 3.91788e-06 prot_P35206 [cytoplasm] + 3.91788e-06 prot_P33300 [cytoplasm] + pmet_r_0750 [Golgi] => GDP [Golgi] + mannosylinositol phosphorylceramide B' (C26) [Golgi]. MIPC synthase (No2), encoded by CSG2 [YBR036C] and SUR1 [YPL057C].
- 0.00298686 prot_P35206 [cytoplasm] + 0.00298686 prot_P38287 [cytoplasm] + pmet_r_0751 [Golgi] => GDP [Golgi] + mannosylinositol phosphorylceramide B (C24) [Golgi]. MIPC synthase (No1), encoded by CSG2 [YBR036C] and CSH1 [YBR161W].
- mannosylinositol phosphorylceramide B (C24) [Golgi] => 1.07241 mannosylinositol phosphorylceramide backbone [Golgi] + 0.284483 C18:0 chain [cytoplasm] + 0.368644 C24:0 chain [cytoplasm]. mannosylinositol phosphorylceramide B (C24) [Golgi] SLIME rxn, no gene assigned.
- mannosylinositol phosphorylceramide B (C24) [Golgi] => mannosylinositol phosphorylceramide B (C24) [endoplasmic reticulum]. MIPC transport, no gene assigned.
- mannosylinositol phosphorylceramide B (C24) [endoplasmic reticulum] => mannosylinositol phosphorylceramide B (C24) [Golgi]. MIPC transport (reversible), no gene assigned.
- mannosylinositol phosphorylceramide B (C24) [Golgi] + 1-phosphatidyl-1D-myo-inositol (1-16:0, 2-16:1) [Golgi membrane] + 2.81436e-07 prot_P38954 [cytoplasm] => inositol phosphomannosylinositol phosphoceramide B (C24) [Golgi] + diglyceride (1-16:0, 2-16:1) [Golgi membrane]. inositolphosphotransferase (PI (1-16:0, 2-16:1) MIPC-B (C24)) (No1), encoded by IPT1 [YDR072C].
- inositol phosphomannosylinositol phosphoceramide B (C24) [Golgi] => 1.31453 inositol phosphomannosylinositol phosphoceramide backbone [Golgi] + 0.284483 C18:0 chain [cytoplasm] + 0.368644 C24:0 chain [cytoplasm]. inositol phosphomannosylinositol phosphoceramide B (C24) [Golgi] SLIME rxn, no gene assigned.
- inositol phosphomannosylinositol phosphoceramide B (C24) [Golgi] => inositol phosphomannosylinositol phosphoceramide B (C24) [endoplasmic reticulum]. M(IP)2C transport, no gene assigned.
- inositol phosphomannosylinositol phosphoceramide B (C24) [endoplasmic reticulum] => inositol phosphomannosylinositol phosphoceramide B (C24) [Golgi]. M(IP)2C transport (reversible), no gene assigned.
- mannosylinositol phosphorylceramide B (C24) [Golgi] + 1-phosphatidyl-1D-myo-inositol (1-16:1, 2-16:1) [Golgi membrane] + 2.81436e-07 prot_P38954 [cytoplasm] => inositol phosphomannosylinositol phosphoceramide B (C24) [Golgi] + diglyceride (1-16:1, 2-16:1) [Golgi membrane]. inositolphosphotransferase (PI (1-16:1, 2-16:1) MIPC-B (C24)) (No1), encoded by IPT1 [YDR072C].
- mannosylinositol phosphorylceramide B (C24) [Golgi] + 1-phosphatidyl-1D-myo-inositol (1-18:0, 2-16:1) [Golgi membrane] + 2.81436e-07 prot_P38954 [cytoplasm] => inositol phosphomannosylinositol phosphoceramide B (C24) [Golgi] + diglyceride (1-18:0, 2-16:1) [Golgi membrane]. inositolphosphotransferase (PI (1-18:0, 2-16:1) MIPC-B (C24)) (No1), encoded by IPT1 [YDR072C].
- mannosylinositol phosphorylceramide B (C24) [Golgi] + 1-phosphatidyl-1D-myo-inositol (1-18:1, 2-16:1) [Golgi membrane] + 2.81436e-07 prot_P38954 [cytoplasm] => inositol phosphomannosylinositol phosphoceramide B (C24) [Golgi] + diglyceride (1-18:1, 2-16:1) [Golgi membrane]. inositolphosphotransferase (PI (1-18:1, 2-16:1) MIPC-B (C24)) (No1), encoded by IPT1 [YDR072C].
- mannosylinositol phosphorylceramide B (C24) [Golgi] + 1-phosphatidyl-1D-myo-inositol (1-16:0, 2-18:1) [Golgi membrane] + 2.81436e-07 prot_P38954 [cytoplasm] => inositol phosphomannosylinositol phosphoceramide B (C24) [Golgi] + diglyceride (1-16:0, 2-18:1) [Golgi membrane]. inositolphosphotransferase (PI (1-16:0, 2-18:1) MIPC-B (C24)) (No1), encoded by IPT1 [YDR072C].
- mannosylinositol phosphorylceramide B (C24) [Golgi] + 1-phosphatidyl-1D-myo-inositol (1-16:1, 2-18:1) [Golgi membrane] + 2.81436e-07 prot_P38954 [cytoplasm] => inositol phosphomannosylinositol phosphoceramide B (C24) [Golgi] + diglyceride (1-16:1, 2-18:1) [Golgi membrane]. inositolphosphotransferase (PI (1-16:1, 2-18:1) MIPC-B (C24)) (No1), encoded by IPT1 [YDR072C].
- mannosylinositol phosphorylceramide B (C24) [Golgi] + 1-phosphatidyl-1D-myo-inositol (1-18:0, 2-18:1) [Golgi membrane] + 2.81436e-07 prot_P38954 [cytoplasm] => inositol phosphomannosylinositol phosphoceramide B (C24) [Golgi] + diglyceride (1-18:0, 2-18:1) [Golgi membrane]. inositolphosphotransferase (PI (1-18:0, 2-18:1) MIPC-B (C24)) (No1), encoded by IPT1 [YDR072C].
- mannosylinositol phosphorylceramide B (C24) [Golgi] + 1-phosphatidyl-1D-myo-inositol (1-18:1, 2-18:1) [Golgi membrane] + 2.81436e-07 prot_P38954 [cytoplasm] => inositol phosphomannosylinositol phosphoceramide B (C24) [Golgi] + diglyceride (1-18:1, 2-18:1) [Golgi membrane]. inositolphosphotransferase (PI (1-18:1, 2-18:1) MIPC-B (C24)) (No1), encoded by IPT1 [YDR072C].
- 3.91788e-06 prot_P35206 [cytoplasm] + 3.91788e-06 prot_P33300 [cytoplasm] + pmet_r_0751 [Golgi] => GDP [Golgi] + mannosylinositol phosphorylceramide B (C24) [Golgi]. MIPC synthase (No2), encoded by CSG2 [YBR036C] and SUR1 [YPL057C].
- 0.00298686 prot_P35206 [cytoplasm] + 0.00298686 prot_P38287 [cytoplasm] + pmet_r_0752 [Golgi] => GDP [Golgi] + mannosylinositol phosphorylceramide B (C26) [Golgi]. MIPC synthase (No1), encoded by CSG2 [YBR036C] and CSH1 [YBR161W].
- mannosylinositol phosphorylceramide B (C26) [Golgi] => 1.10046 mannosylinositol phosphorylceramide backbone [Golgi] + 0.284483 C18:0 chain [cytoplasm] + 0.396698 C26:0 chain [cytoplasm]. mannosylinositol phosphorylceramide B (C26) [Golgi] SLIME rxn, no gene assigned.
- mannosylinositol phosphorylceramide B (C26) [Golgi] => mannosylinositol phosphorylceramide B (C26) [endoplasmic reticulum]. MIPC transport, no gene assigned.
- mannosylinositol phosphorylceramide B (C26) [endoplasmic reticulum] => mannosylinositol phosphorylceramide B (C26) [Golgi]. MIPC transport (reversible), no gene assigned.
- mannosylinositol phosphorylceramide B (C26) [Golgi] + 1-phosphatidyl-1D-myo-inositol (1-16:0, 2-16:1) [Golgi membrane] + 2.81436e-07 prot_P38954 [cytoplasm] => inositol phosphomannosylinositol phosphoceramide B (C26) [Golgi] + diglyceride (1-16:0, 2-16:1) [Golgi membrane]. inositolphosphotransferase (PI (1-16:0, 2-16:1) MIPC-B (C26)) (No1), encoded by IPT1 [YDR072C].
- inositol phosphomannosylinositol phosphoceramide B (C26) [Golgi] => 1.34258 inositol phosphomannosylinositol phosphoceramide backbone [Golgi] + 0.284483 C18:0 chain [cytoplasm] + 0.396698 C26:0 chain [cytoplasm]. inositol phosphomannosylinositol phosphoceramide B (C26) [Golgi] SLIME rxn, no gene assigned.
- inositol phosphomannosylinositol phosphoceramide B (C26) [Golgi] => inositol phosphomannosylinositol phosphoceramide B (C26) [endoplasmic reticulum]. M(IP)2C transport, no gene assigned.
- inositol phosphomannosylinositol phosphoceramide B (C26) [endoplasmic reticulum] => inositol phosphomannosylinositol phosphoceramide B (C26) [Golgi]. M(IP)2C transport (reversible), no gene assigned.
- mannosylinositol phosphorylceramide B (C26) [Golgi] + 1-phosphatidyl-1D-myo-inositol (1-16:1, 2-16:1) [Golgi membrane] + 2.81436e-07 prot_P38954 [cytoplasm] => inositol phosphomannosylinositol phosphoceramide B (C26) [Golgi] + diglyceride (1-16:1, 2-16:1) [Golgi membrane]. inositolphosphotransferase (PI (1-16:1, 2-16:1) MIPC-B (C26)) (No1), encoded by IPT1 [YDR072C].
- mannosylinositol phosphorylceramide B (C26) [Golgi] + 1-phosphatidyl-1D-myo-inositol (1-18:0, 2-16:1) [Golgi membrane] + 2.81436e-07 prot_P38954 [cytoplasm] => inositol phosphomannosylinositol phosphoceramide B (C26) [Golgi] + diglyceride (1-18:0, 2-16:1) [Golgi membrane]. inositolphosphotransferase (PI (1-18:0, 2-16:1) MIPC-B (C26)) (No1), encoded by IPT1 [YDR072C].
- mannosylinositol phosphorylceramide B (C26) [Golgi] + 1-phosphatidyl-1D-myo-inositol (1-18:1, 2-16:1) [Golgi membrane] + 2.81436e-07 prot_P38954 [cytoplasm] => inositol phosphomannosylinositol phosphoceramide B (C26) [Golgi] + diglyceride (1-18:1, 2-16:1) [Golgi membrane]. inositolphosphotransferase (PI (1-18:1, 2-16:1) MIPC-B (C26)) (No1), encoded by IPT1 [YDR072C].
- mannosylinositol phosphorylceramide B (C26) [Golgi] + 1-phosphatidyl-1D-myo-inositol (1-16:0, 2-18:1) [Golgi membrane] + 2.81436e-07 prot_P38954 [cytoplasm] => inositol phosphomannosylinositol phosphoceramide B (C26) [Golgi] + diglyceride (1-16:0, 2-18:1) [Golgi membrane]. inositolphosphotransferase (PI (1-16:0, 2-18:1) MIPC-B (C26)) (No1), encoded by IPT1 [YDR072C].
- mannosylinositol phosphorylceramide B (C26) [Golgi] + 1-phosphatidyl-1D-myo-inositol (1-16:1, 2-18:1) [Golgi membrane] + 2.81436e-07 prot_P38954 [cytoplasm] => inositol phosphomannosylinositol phosphoceramide B (C26) [Golgi] + diglyceride (1-16:1, 2-18:1) [Golgi membrane]. inositolphosphotransferase (PI (1-16:1, 2-18:1) MIPC-B (C26)) (No1), encoded by IPT1 [YDR072C].
- mannosylinositol phosphorylceramide B (C26) [Golgi] + 1-phosphatidyl-1D-myo-inositol (1-18:0, 2-18:1) [Golgi membrane] + 2.81436e-07 prot_P38954 [cytoplasm] => inositol phosphomannosylinositol phosphoceramide B (C26) [Golgi] + diglyceride (1-18:0, 2-18:1) [Golgi membrane]. inositolphosphotransferase (PI (1-18:0, 2-18:1) MIPC-B (C26)) (No1), encoded by IPT1 [YDR072C].
- mannosylinositol phosphorylceramide B (C26) [Golgi] + 1-phosphatidyl-1D-myo-inositol (1-18:1, 2-18:1) [Golgi membrane] + 2.81436e-07 prot_P38954 [cytoplasm] => inositol phosphomannosylinositol phosphoceramide B (C26) [Golgi] + diglyceride (1-18:1, 2-18:1) [Golgi membrane]. inositolphosphotransferase (PI (1-18:1, 2-18:1) MIPC-B (C26)) (No1), encoded by IPT1 [YDR072C].
- 3.91788e-06 prot_P35206 [cytoplasm] + 3.91788e-06 prot_P33300 [cytoplasm] + pmet_r_0752 [Golgi] => GDP [Golgi] + mannosylinositol phosphorylceramide B (C26) [Golgi]. MIPC synthase (No2), encoded by CSG2 [YBR036C] and SUR1 [YPL057C].
- 0.00298686 prot_P35206 [cytoplasm] + 0.00298686 prot_P38287 [cytoplasm] + pmet_r_0753 [Golgi] => GDP [Golgi] + mannosylinositol phosphorylceramide C (C24) [Golgi]. MIPC synthase (No1), encoded by CSG2 [YBR036C] and CSH1 [YBR161W].
- mannosylinositol phosphorylceramide C (C24) [Golgi] => 1.08841 mannosylinositol phosphorylceramide backbone [Golgi] + 0.284483 C18:0 chain [cytoplasm] + 0.368644 C24:0 chain [cytoplasm]. mannosylinositol phosphorylceramide C (C24) [Golgi] SLIME rxn, no gene assigned.
- mannosylinositol phosphorylceramide C (C24) [Golgi] => mannosylinositol phosphorylceramide C (C24) [endoplasmic reticulum]. MIPC transport, no gene assigned.
- mannosylinositol phosphorylceramide C (C24) [endoplasmic reticulum] => mannosylinositol phosphorylceramide C (C24) [Golgi]. MIPC transport (reversible), no gene assigned.
- mannosylinositol phosphorylceramide C (C24) [Golgi] + 1-phosphatidyl-1D-myo-inositol (1-16:0, 2-16:1) [Golgi membrane] + 2.81436e-07 prot_P38954 [cytoplasm] => inositol phosphomannosylinositol phosphoceramide C (C24) [Golgi] + diglyceride (1-16:0, 2-16:1) [Golgi membrane]. inositolphosphotransferase (PI (1-16:0, 2-16:1) MIPC-C (C24)) (No1), encoded by IPT1 [YDR072C].
- inositol phosphomannosylinositol phosphoceramide C (C24) [Golgi] => 1.33053 inositol phosphomannosylinositol phosphoceramide backbone [Golgi] + 0.284483 C18:0 chain [cytoplasm] + 0.368644 C24:0 chain [cytoplasm]. inositol phosphomannosylinositol phosphoceramide C (C24) [Golgi] SLIME rxn, no gene assigned.
- inositol phosphomannosylinositol phosphoceramide C (C24) [Golgi] => inositol phosphomannosylinositol phosphoceramide C (C24) [endoplasmic reticulum]. M(IP)2C transport, no gene assigned.
- inositol phosphomannosylinositol phosphoceramide C (C24) [endoplasmic reticulum] => inositol phosphomannosylinositol phosphoceramide C (C24) [Golgi]. M(IP)2C transport (reversible), no gene assigned.
- mannosylinositol phosphorylceramide C (C24) [Golgi] + 1-phosphatidyl-1D-myo-inositol (1-16:1, 2-16:1) [Golgi membrane] + 2.81436e-07 prot_P38954 [cytoplasm] => inositol phosphomannosylinositol phosphoceramide C (C24) [Golgi] + diglyceride (1-16:1, 2-16:1) [Golgi membrane]. inositolphosphotransferase (PI (1-16:1, 2-16:1) MIPC-C (C24)) (No1), encoded by IPT1 [YDR072C].
- mannosylinositol phosphorylceramide C (C24) [Golgi] + 1-phosphatidyl-1D-myo-inositol (1-18:0, 2-16:1) [Golgi membrane] + 2.81436e-07 prot_P38954 [cytoplasm] => inositol phosphomannosylinositol phosphoceramide C (C24) [Golgi] + diglyceride (1-18:0, 2-16:1) [Golgi membrane]. inositolphosphotransferase (PI (1-18:0, 2-16:1) MIPC-C (C24)) (No1), encoded by IPT1 [YDR072C].
- mannosylinositol phosphorylceramide C (C24) [Golgi] + 1-phosphatidyl-1D-myo-inositol (1-18:1, 2-16:1) [Golgi membrane] + 2.81436e-07 prot_P38954 [cytoplasm] => inositol phosphomannosylinositol phosphoceramide C (C24) [Golgi] + diglyceride (1-18:1, 2-16:1) [Golgi membrane]. inositolphosphotransferase (PI (1-18:1, 2-16:1) MIPC-C (C24)) (No1), encoded by IPT1 [YDR072C].
- mannosylinositol phosphorylceramide C (C24) [Golgi] + 1-phosphatidyl-1D-myo-inositol (1-16:0, 2-18:1) [Golgi membrane] + 2.81436e-07 prot_P38954 [cytoplasm] => inositol phosphomannosylinositol phosphoceramide C (C24) [Golgi] + diglyceride (1-16:0, 2-18:1) [Golgi membrane]. inositolphosphotransferase (PI (1-16:0, 2-18:1) MIPC-C (C24)) (No1), encoded by IPT1 [YDR072C].
- mannosylinositol phosphorylceramide C (C24) [Golgi] + 1-phosphatidyl-1D-myo-inositol (1-16:1, 2-18:1) [Golgi membrane] + 2.81436e-07 prot_P38954 [cytoplasm] => inositol phosphomannosylinositol phosphoceramide C (C24) [Golgi] + diglyceride (1-16:1, 2-18:1) [Golgi membrane]. inositolphosphotransferase (PI (1-16:1, 2-18:1) MIPC-C (C24)) (No1), encoded by IPT1 [YDR072C].
- mannosylinositol phosphorylceramide C (C24) [Golgi] + 1-phosphatidyl-1D-myo-inositol (1-18:0, 2-18:1) [Golgi membrane] + 2.81436e-07 prot_P38954 [cytoplasm] => inositol phosphomannosylinositol phosphoceramide C (C24) [Golgi] + diglyceride (1-18:0, 2-18:1) [Golgi membrane]. inositolphosphotransferase (PI (1-18:0, 2-18:1) MIPC-C (C24)) (No1), encoded by IPT1 [YDR072C].
- mannosylinositol phosphorylceramide C (C24) [Golgi] + 1-phosphatidyl-1D-myo-inositol (1-18:1, 2-18:1) [Golgi membrane] + 2.81436e-07 prot_P38954 [cytoplasm] => inositol phosphomannosylinositol phosphoceramide C (C24) [Golgi] + diglyceride (1-18:1, 2-18:1) [Golgi membrane]. inositolphosphotransferase (PI (1-18:1, 2-18:1) MIPC-C (C24)) (No1), encoded by IPT1 [YDR072C].
- 3.91788e-06 prot_P35206 [cytoplasm] + 3.91788e-06 prot_P33300 [cytoplasm] + pmet_r_0753 [Golgi] => GDP [Golgi] + mannosylinositol phosphorylceramide C (C24) [Golgi]. MIPC synthase (No2), encoded by CSG2 [YBR036C] and SUR1 [YPL057C].
- 0.00298686 prot_P35206 [cytoplasm] + 0.00298686 prot_P38287 [cytoplasm] + pmet_r_0754 [Golgi] => GDP [Golgi] + mannosylinositol phosphorylceramide C (C26) [Golgi]. MIPC synthase (No1), encoded by CSG2 [YBR036C] and CSH1 [YBR161W].
- mannosylinositol phosphorylceramide C (C26) [Golgi] => 1.11646 mannosylinositol phosphorylceramide backbone [Golgi] + 0.284483 C18:0 chain [cytoplasm] + 0.396698 C26:0 chain [cytoplasm]. mannosylinositol phosphorylceramide C (C26) [Golgi] SLIME rxn, no gene assigned.
- mannosylinositol phosphorylceramide C (C26) [Golgi] => mannosylinositol phosphorylceramide C (C26) [endoplasmic reticulum]. MIPC transport, no gene assigned.
- mannosylinositol phosphorylceramide C (C26) [endoplasmic reticulum] => mannosylinositol phosphorylceramide C (C26) [Golgi]. MIPC transport (reversible), no gene assigned.
- mannosylinositol phosphorylceramide C (C26) [Golgi] + 1-phosphatidyl-1D-myo-inositol (1-16:0, 2-16:1) [Golgi membrane] + 2.81436e-07 prot_P38954 [cytoplasm] => inositol phosphomannosylinositol phosphoceramide C (C26) [Golgi] + diglyceride (1-16:0, 2-16:1) [Golgi membrane]. inositolphosphotransferase (PI (1-16:0, 2-16:1) MIPC-C (C26)) (No1), encoded by IPT1 [YDR072C].
- inositol phosphomannosylinositol phosphoceramide C (C26) [Golgi] => 1.35858 inositol phosphomannosylinositol phosphoceramide backbone [Golgi] + 0.284483 C18:0 chain [cytoplasm] + 0.396698 C26:0 chain [cytoplasm]. inositol phosphomannosylinositol phosphoceramide C (C26) [Golgi] SLIME rxn, no gene assigned.
- inositol phosphomannosylinositol phosphoceramide C (C26) [Golgi] => inositol phosphomannosylinositol phosphoceramide C (C26) [endoplasmic reticulum]. M(IP)2C transport, no gene assigned.
- inositol phosphomannosylinositol phosphoceramide C (C26) [endoplasmic reticulum] => inositol phosphomannosylinositol phosphoceramide C (C26) [Golgi]. M(IP)2C transport (reversible), no gene assigned.
- mannosylinositol phosphorylceramide C (C26) [Golgi] + 1-phosphatidyl-1D-myo-inositol (1-16:1, 2-16:1) [Golgi membrane] + 2.81436e-07 prot_P38954 [cytoplasm] => inositol phosphomannosylinositol phosphoceramide C (C26) [Golgi] + diglyceride (1-16:1, 2-16:1) [Golgi membrane]. inositolphosphotransferase (PI (1-16:1, 2-16:1) MIPC-C (C26)) (No1), encoded by IPT1 [YDR072C].
- mannosylinositol phosphorylceramide C (C26) [Golgi] + 1-phosphatidyl-1D-myo-inositol (1-18:0, 2-16:1) [Golgi membrane] + 2.81436e-07 prot_P38954 [cytoplasm] => inositol phosphomannosylinositol phosphoceramide C (C26) [Golgi] + diglyceride (1-18:0, 2-16:1) [Golgi membrane]. inositolphosphotransferase (PI (1-18:0, 2-16:1) MIPC-C (C26)) (No1), encoded by IPT1 [YDR072C].
- mannosylinositol phosphorylceramide C (C26) [Golgi] + 1-phosphatidyl-1D-myo-inositol (1-18:1, 2-16:1) [Golgi membrane] + 2.81436e-07 prot_P38954 [cytoplasm] => inositol phosphomannosylinositol phosphoceramide C (C26) [Golgi] + diglyceride (1-18:1, 2-16:1) [Golgi membrane]. inositolphosphotransferase (PI (1-18:1, 2-16:1) MIPC-C (C26)) (No1), encoded by IPT1 [YDR072C].
- mannosylinositol phosphorylceramide C (C26) [Golgi] + 1-phosphatidyl-1D-myo-inositol (1-16:0, 2-18:1) [Golgi membrane] + 2.81436e-07 prot_P38954 [cytoplasm] => inositol phosphomannosylinositol phosphoceramide C (C26) [Golgi] + diglyceride (1-16:0, 2-18:1) [Golgi membrane]. inositolphosphotransferase (PI (1-16:0, 2-18:1) MIPC-C (C26)) (No1), encoded by IPT1 [YDR072C].
- mannosylinositol phosphorylceramide C (C26) [Golgi] + 1-phosphatidyl-1D-myo-inositol (1-16:1, 2-18:1) [Golgi membrane] + 2.81436e-07 prot_P38954 [cytoplasm] => inositol phosphomannosylinositol phosphoceramide C (C26) [Golgi] + diglyceride (1-16:1, 2-18:1) [Golgi membrane]. inositolphosphotransferase (PI (1-16:1, 2-18:1) MIPC-C (C26)) (No1), encoded by IPT1 [YDR072C].
- mannosylinositol phosphorylceramide C (C26) [Golgi] + 1-phosphatidyl-1D-myo-inositol (1-18:0, 2-18:1) [Golgi membrane] + 2.81436e-07 prot_P38954 [cytoplasm] => inositol phosphomannosylinositol phosphoceramide C (C26) [Golgi] + diglyceride (1-18:0, 2-18:1) [Golgi membrane]. inositolphosphotransferase (PI (1-18:0, 2-18:1) MIPC-C (C26)) (No1), encoded by IPT1 [YDR072C].
- mannosylinositol phosphorylceramide C (C26) [Golgi] + 1-phosphatidyl-1D-myo-inositol (1-18:1, 2-18:1) [Golgi membrane] + 2.81436e-07 prot_P38954 [cytoplasm] => inositol phosphomannosylinositol phosphoceramide C (C26) [Golgi] + diglyceride (1-18:1, 2-18:1) [Golgi membrane]. inositolphosphotransferase (PI (1-18:1, 2-18:1) MIPC-C (C26)) (No1), encoded by IPT1 [YDR072C].
- 3.91788e-06 prot_P35206 [cytoplasm] + 3.91788e-06 prot_P33300 [cytoplasm] + pmet_r_0754 [Golgi] => GDP [Golgi] + mannosylinositol phosphorylceramide C (C26) [Golgi]. MIPC synthase (No2), encoded by CSG2 [YBR036C] and SUR1 [YPL057C].
- 0.00298686 prot_P35206 [cytoplasm] + 0.00298686 prot_P38287 [cytoplasm] + pmet_r_0755 [Golgi] => GDP [Golgi] + mannosylinositol phosphorylceramide D (C24) [Golgi]. MIPC synthase (No1), encoded by CSG2 [YBR036C] and CSH1 [YBR161W].
- mannosylinositol phosphorylceramide D (C24) [Golgi] => 1.1044 mannosylinositol phosphorylceramide backbone [Golgi] + 0.284483 C18:0 chain [cytoplasm] + 0.368644 C24:0 chain [cytoplasm]. mannosylinositol phosphorylceramide D (C24) [Golgi] SLIME rxn, no gene assigned.
- mannosylinositol phosphorylceramide D (C24) [Golgi] => mannosylinositol phosphorylceramide D (C24) [endoplasmic reticulum]. MIPC transport, no gene assigned.
- mannosylinositol phosphorylceramide D (C24) [endoplasmic reticulum] => mannosylinositol phosphorylceramide D (C24) [Golgi]. MIPC transport (reversible), no gene assigned.
- mannosylinositol phosphorylceramide D (C24) [Golgi] + 1-phosphatidyl-1D-myo-inositol (1-16:0, 2-16:1) [Golgi membrane] + 2.81436e-07 prot_P38954 [cytoplasm] => inositol phosphomannosylinositol phosphoceramide D (C24) [Golgi] + diglyceride (1-16:0, 2-16:1) [Golgi membrane]. inositolphosphotransferase (PI (1-16:0, 2-16:1) MIPC-D (C24)) (No1), encoded by IPT1 [YDR072C].
- inositol phosphomannosylinositol phosphoceramide D (C24) [Golgi] => 1.34653 inositol phosphomannosylinositol phosphoceramide backbone [Golgi] + 0.284483 C18:0 chain [cytoplasm] + 0.368644 C24:0 chain [cytoplasm]. inositol phosphomannosylinositol phosphoceramide D (C24) [Golgi] SLIME rxn, no gene assigned.
- inositol phosphomannosylinositol phosphoceramide D (C24) [Golgi] => inositol phosphomannosylinositol phosphoceramide D (C24) [endoplasmic reticulum]. M(IP)2C transport, no gene assigned.
- inositol phosphomannosylinositol phosphoceramide D (C24) [endoplasmic reticulum] => inositol phosphomannosylinositol phosphoceramide D (C24) [Golgi]. M(IP)2C transport (reversible), no gene assigned.
- mannosylinositol phosphorylceramide D (C24) [Golgi] + 1-phosphatidyl-1D-myo-inositol (1-16:1, 2-16:1) [Golgi membrane] + 2.81436e-07 prot_P38954 [cytoplasm] => inositol phosphomannosylinositol phosphoceramide D (C24) [Golgi] + diglyceride (1-16:1, 2-16:1) [Golgi membrane]. inositolphosphotransferase (PI (1-16:1, 2-16:1) MIPC-D (C24)) (No1), encoded by IPT1 [YDR072C].
- mannosylinositol phosphorylceramide D (C24) [Golgi] + 1-phosphatidyl-1D-myo-inositol (1-18:0, 2-16:1) [Golgi membrane] + 2.81436e-07 prot_P38954 [cytoplasm] => inositol phosphomannosylinositol phosphoceramide D (C24) [Golgi] + diglyceride (1-18:0, 2-16:1) [Golgi membrane]. inositolphosphotransferase (PI (1-18:0, 2-16:1) MIPC-D (C24)) (No1), encoded by IPT1 [YDR072C].

Subsystem: Transport